Metabolic pathways - Paenibacillus mucilaginosus K02 (part 5 of 9)
KEGG pathway pmw01100
Organism: Paenibacillus mucilaginosus K02 (Prokaryotes > Bacteria > Bacilli > Paenibacillus)
Genes are placed on KEGG's reference pathway by orthology. The organism may not use every step.

Galacturonate degradation, bacteria, galacturonate => pyruvate + glyceraldehyde-3P (module M00631, partly present)
2) D-Tagaturonate <=> D-Altronate. Reaction R02555. No gene is listed for this step.
3) D-Altronate <=> 2-Dehydro-3-deoxy-D-gluconate. D-Altronate <=> 2-Dehydro-3-deoxy-D-gluconate + H2O (R01540, EC 4.2.1.7). Catalysed by altronate dehydratase small subunit: B2K_07240; altronate dehydratase large subunit: B2K_07245.
4) 2-Dehydro-3-deoxy-D-gluconate <=> 2-Dehydro-3-deoxy-6-phospho-D-gluconate. Reaction R01541 (B2K_02565), as in step 2 of module M00308.
5) 2-Dehydro-3-deoxy-6-phospho-D-gluconate <=> Pyruvate + D-Glyceraldehyde 3-phosphate. Reaction R05605 (B2K_02570, B2K_09340, B2K_21700), as in step 3 of module M00308.

Menaquinone biosynthesis, futalosine pathway (module M00930, partly present)
1) Chorismate <=> 3-[(1-Carboxyvinyl)oxy]benzoate. Reaction R10666. No gene is listed for this step.
2) 3-[(1-Carboxyvinyl)oxy]benzoate <=> 6-Amino-6-deoxyfutalosine. S-Adenosyl-L-methionine + 3-[(1-Carboxyvinyl)oxy]benzoate + H2O <=> 6-Amino-6-deoxyfutalosine + L-Methionine + HCO3- (R10667, EC 2.5.1.120). Catalysed by aminodeoxyfutalosine synthase: B2K_05750.
3) 6-Amino-6-deoxyfutalosine <=> Futalosine. Reaction R10695. No gene is listed for this step.
4) Futalosine <=> Dehypoxanthine futalosine. Futalosine + H2O <=> Dehypoxanthine futalosine + Hypoxanthine (R08587, EC 3.2.2.26). Catalysed by futalosine hydrolase: B2K_40540.
5) Dehypoxanthine futalosine <=> Cyclic dehypoxanthine futalosine. Dehypoxanthine futalosine + S-Adenosyl-L-methionine <=> Cyclic dehypoxanthine futalosine + 5'-Deoxyadenosine + L-Methionine (R08588, EC 1.21.98.1). Catalysed by cyclic dehypoxanthinyl futalosine synthase: B2K_32285.
6) Cyclic dehypoxanthine futalosine <=> 1,4-Dihydroxy-6-naphthoate. Cyclic dehypoxanthine futalosine <=> 1,4-Dihydroxy-6-naphthoate + Glycerone (R08589, EC 4.1.99.29). Catalysed by 5,8-dihydroxy-2-naphthoate synthase: B2K_37265.

Phenylalanine biosynthesis, chorismate => phenylpyruvate => phenylalanine (module M00024, partly present)
1) Chorismate <=> Prephenate (R01715, EC 5.4.99.5). Catalysed by chorismate mutase: B2K_15375; chorismate mutase: B2K_30690; 3-deoxy-7-phosphoheptulonate synthase / chorismate mutase: B2K_33415.
2) Prephenate <=> Phenylpyruvate. Prephenate <=> Phenylpyruvate + H2O + CO2 (R01373, EC 4.2.1.51). Catalysed by prephenate dehydratase: B2K_30675.
3) Phenylpyruvate <=> L-Phenylalanine. L-Phenylalanine + 2-Oxoglutarate <=> Phenylpyruvate + L-Glutamate (R00694, EC 2.6.1.9). Catalysed by histidinol-phosphate aminotransferase: B2K_15410, B2K_34970.

Tyrosine biosynthesis, chorismate => HPP => tyrosine (module M00025, partly present)
1) Chorismate <=> Prephenate. Reaction R01715 (B2K_15375, B2K_30690, B2K_33415), as in step 1 of module M00024.
2) Prephenate <=> 3-(4-Hydroxyphenyl)pyruvate. Prephenate + NAD+ <=> 3-(4-Hydroxyphenyl)pyruvate + CO2 + NADH + H+ (R01728, EC 1.3.1.12). Catalysed by prephenate dehydrogenase: B2K_15415.
3) 3-(4-Hydroxyphenyl)pyruvate <=> L-Tyrosine. L-Tyrosine + 2-Oxoglutarate <=> 3-(4-Hydroxyphenyl)pyruvate + L-Glutamate (R00734, EC 2.6.1.9). Catalysed by histidinol-phosphate aminotransferase: B2K_15410, B2K_34970.

Coenzyme M biosynthesis (module M00358, partly present)
1) Phosphoenolpyruvate <=> (2R)-O-Phospho-3-sulfolactate. (2R)-O-Phospho-3-sulfolactate <=> Sulfite + Phosphoenolpyruvate (R07476, EC 4.4.1.19). Catalysed by phosphosulfolactate synthase: B2K_14740.
2) (2R)-O-Phospho-3-sulfolactate <=> (2R)-3-Sulfolactate. (2R)-O-Phospho-3-sulfolactate + H2O <=> (2R)-3-Sulfolactate + Orthophosphate (R05789, EC 3.1.3.71). Catalysed by 2-phosphosulfolactate phosphatase: B2K_14735.
3) (2R)-3-Sulfolactate <=> 3-Sulfopyruvate. (2R)-3-Sulfolactate + NAD+ <=> 3-Sulfopyruvate + NADH + H+ (R07136, EC 1.1.1.37). Catalysed by malate dehydrogenase: B2K_08155.
4) 3-Sulfopyruvate <=> Sulfoacetaldehyde. Reaction R05774. No gene is listed for this step.
5) Sulfoacetaldehyde <=> Coenzyme M. Reaction R09153. No gene is listed for this step.

C1-unit interconversion, prokaryotes (module M00140, partly present)
1) Tetrahydrofolate <=> 5,10-Methylenetetrahydrofolate. Reaction R00945 (glyA), as in step 1 of module M00346.
2) 5,10-Methylenetetrahydrofolate <=> 5,10-Methenyltetrahydrofolate. 5,10-Methylenetetrahydrofolate + NADP+ <=> 5,10-Methenyltetrahydrofolate + NADPH (R01220, EC 1.5.1.5). Catalysed by methylenetetrahydrofolate dehydrogenase (NADP+) / methenyltetrahydrofolate cyclohydrolase: B2K_13330, B2K_14825.
3) 5,10-Methenyltetrahydrofolate <=> 10-Formyltetrahydrofolate. 5,10-Methenyltetrahydrofolate + H2O <=> 10-Formyltetrahydrofolate + H+ (R01655, EC 3.5.4.9). Catalysed by methylenetetrahydrofolate dehydrogenase (NADP+) / methenyltetrahydrofolate cyclohydrolase: B2K_13330, B2K_14825.
4) 10-Formyltetrahydrofolate <=> Tetrahydrofolate. Reaction R00943. No gene is listed for this step.

Histidine degradation, histidine => N-formiminoglutamate => glutamate (module M00045, partly present)
1) L-Histidine <=> Urocanate. L-Histidine <=> Urocanate + Ammonia (R01168, EC 4.3.1.3). Catalysed by histidine ammonia-lyase: B2K_08930.
2) Urocanate <=> 4-Imidazolone-5-propanoate. 4-Imidazolone-5-propanoate <=> Urocanate + H2O (R02914, EC 4.2.1.49). Catalysed by urocanate hydratase: B2K_08935.
3) 4-Imidazolone-5-propanoate <=> N-Formimino-L-glutamate. 4-Imidazolone-5-propanoate + H2O <=> N-Formimino-L-glutamate (R02288, EC 3.5.2.7). Catalysed by imidazolonepropionase: B2K_08940.
4) N-Formimino-L-glutamate <=> N-Formyl-L-glutamate. Reaction R02286. No gene is listed for this step.
5) N-Formyl-L-glutamate <=> L-Glutamate. Reaction R00525. No gene is listed for this step.

Isoleucine biosynthesis, pyruvate => 2-oxobutanoate (module M00535, partly present)
1) Pyruvate <=> (R)-2-Methylmalate. Reaction R07399. No gene is listed for this step.
2) (R)-2-Methylmalate <=> 2-Methylmaleate. (R)-2-Methylmalate <=> 2-Methylmaleate + H2O (R03896, EC 4.2.1.35). Catalysed by 3-isopropylmalate/(R)-2-methylmalate dehydratase large subunit: B2K_27830; 3-isopropylmalate/(R)-2-methylmalate dehydratase small subunit: B2K_27825.
3) 2-Methylmaleate <=> D-erythro-3-Methylmalate. 2-Methylmaleate + H2O <=> D-erythro-3-Methylmalate (R03898, EC 4.2.1.35). Catalysed by 3-isopropylmalate/(R)-2-methylmalate dehydratase large subunit: B2K_27830; 3-isopropylmalate/(R)-2-methylmalate dehydratase small subunit: B2K_27825.
4) D-erythro-3-Methylmalate <=> 2-Oxobutanoate. 2-Oxobutanoate + CO2 + NADH + H+ <=> D-erythro-3-Methylmalate + NAD+ (R00994, EC 1.1.1.85). Catalysed by 3-isopropylmalate dehydrogenase: B2K_03355.

Cysteine biosynthesis, methionine => cysteine (module M00609, partly present)
1) L-Methionine <=> S-Adenosyl-L-methionine. Reaction R00177 (B2K_00435), as in step 1 of module M00034.
2) S-Adenosyl-L-methionine <=> S-Adenosyl-L-homocysteine (R10404, EC 2.1.1.-). Catalysed by putative AdoMet-dependent methyltransferase: B2K_13920.
3) S-Adenosyl-L-homocysteine <=> S-Ribosyl-L-homocysteine. S-Adenosyl-L-homocysteine + H2O <=> S-Ribosyl-L-homocysteine + Adenine (R00194, EC 3.2.2.9). Catalysed by adenosylhomocysteine nucleosidase: B2K_27360.
4) S-Ribosyl-L-homocysteine <=> L-Homocysteine. Reaction R01291. No gene is listed for this step.
5) L-Homocysteine <=> L-Cystathionine. Reaction R10305. No gene is listed for this step.
6) L-Cystathionine <=> L-Cysteine. Reaction R01001. No gene is listed for this step.

Betaine degradation, bacteria, betaine => pyruvate (module M00975, partly present)
1) Betaine <=> N,N-Dimethylglycine. Reaction R13016. No gene is listed for this step.
2) N,N-Dimethylglycine <=> Sarcosine. Reaction R01564 or R01565 or R13028. No gene is listed for this step.
3) Sarcosine <=> Glycine. Sarcosine + H2O + Oxygen <=> Glycine + Formaldehyde + Hydrogen peroxide (R00610, EC 1.5.3.1). Catalysed by sarcosine oxidase: B2K_22665.
4) Glycine <=> L-Serine. Reaction R00945 (glyA), as in step 1 of module M00346.
5) L-Serine <=> Pyruvate. L-Serine <=> Pyruvate + Ammonia (R00220, EC 4.3.1.17, 4.3.1.19). Catalysed by L-serine dehydratase: B2K_23025, B2K_23030; threonine dehydratase: B2K_31465.

Guanine ribonucleotide degradation, GMP => Urate (module M00959, partly present)
1) GMP <=> Guanosine. GMP + H2O <=> Guanosine + Orthophosphate (R01227, EC 3.1.3.5). Catalysed by 5'-nucleotidase: B2K_07505; 2',3'-cyclic-nucleotide 2'-phosphodiesterase / 3'-nucleotidase / 5'-nucleotidase: B2K_30200; 5'-nucleotidase / UDP-sugar diphosphatase: B2K_34995.
2) Guanosine <=> Guanine. Guanosine + Orthophosphate <=> Guanine + alpha-D-Ribose 1-phosphate (R02147, EC 2.4.2.1). Catalysed by purine-nucleoside phosphorylase: B2K_14975, B2K_14980; purine-nucleoside phosphorylase: deoD; purine-nucleoside/S-methyl-5'-thioadenosine phosphorylase / adenosine deaminase: B2K_28005; purine/pyrimidine-nucleoside phosphorylase: B2K_02990.
3) Guanine <=> Xanthine. Reaction R01676. No gene is listed for this step.
4) Xanthine <=> Urate. Reaction R02103 (B2K_17810, B2K_17805, B2K_17815), as in step 7 of module M00958.

Acylglycerol degradation (module M00098, partly present)
1) Triacylglycerol <=> 1,2-Diacyl-sn-glycerol. Triacylglycerol + H2O <=> 1,2-Diacyl-sn-glycerol + Fatty acid (R02250, EC 3.1.1.3). Catalysed by triacylglycerol lipase: B2K_20845.
2) 1,2-Diacyl-sn-glycerol <=> 1-Acylglycerol. 1,2-Diacyl-sn-glycerol + H2O <=> 1-Acylglycerol + Fatty acid (R02687, EC 3.1.1.3). Catalysed by triacylglycerol lipase: B2K_20845.
3) 1-Acylglycerol <=> Glycerol. Reaction R01351. No gene is listed for this step.

Glycogen degradation, glycogen => glucose-6P (module M00855, partly present)
1) Starch <=> D-Glucose 1-phosphate. Starch + Orthophosphate <=> Amylose + D-Glucose 1-phosphate (R02111, EC 2.4.1.1). Catalysed by glycogen phosphorylase: B2K_05215; pullulanase: B2K_34260.
2) D-Glucose 1-phosphate <=> D-Glucose 6-phosphate (R08639, EC 5.4.2.2). Catalysed by phosphoglucomutase: B2K_00385.

CDP-Abe biosynthesis, Glc-1P => CDP-Abe (module M01030, partly present)
1) D-Glucose 1-phosphate <=> CDP-glucose. CTP + D-Glucose 1-phosphate <=> Diphosphate + CDP-glucose (R00956, EC 2.7.7.33). Catalysed by glucose-1-phosphate cytidylyltransferase: B2K_23220.
2) CDP-glucose <=> CDP-4-dehydro-6-deoxy-D-glucose. CDP-glucose <=> CDP-4-dehydro-6-deoxy-D-glucose + H2O (R02426, EC 4.2.1.45). Catalysed by CDP-glucose 4,6-dehydratase: B2K_23195.
3) CDP-4-dehydro-6-deoxy-D-glucose <=> CDP-4-dehydro-3,6-dideoxy-D-glucose. Reaction R03391 or R03392. No gene is listed for this step.
4) CDP-4-dehydro-3,6-dideoxy-D-glucose <=> CDP-abequose. Reaction R08711. No gene is listed for this step.

Further reactions
* (S)-3-Hydroxyhexadecanoyl-CoA <=> 3-Oxopalmitoyl-CoA. (S)-3-Hydroxyhexadecanoyl-CoA + NAD+ <=> 3-Oxopalmitoyl-CoA + NADH + H+ (R04737, EC 1.1.1.35). Catalysed by 3-hydroxyacyl-CoA dehydrogenase: B2K_28975.
* 3-Oxopalmitoyl-CoA <=> Tetradecanoyl-CoA + Acetyl-CoA. Tetradecanoyl-CoA + Acetyl-CoA <=> CoA + 3-Oxopalmitoyl-CoA (R03991, EC 2.3.1.16). Catalysed by acetyl-CoA acyltransferase: B2K_28970.
* (S)-3-Hydroxytetradecanoyl-CoA <=> 3-Oxotetradecanoyl-CoA. (S)-3-Hydroxytetradecanoyl-CoA + NAD+ <=> 3-Oxotetradecanoyl-CoA + NADH (R04739, EC 1.1.1.35). Catalysed by 3-hydroxyacyl-CoA dehydrogenase: B2K_28975.
* 3-Oxotetradecanoyl-CoA <=> Lauroyl-CoA + Acetyl-CoA. Lauroyl-CoA + Acetyl-CoA <=> CoA + 3-Oxotetradecanoyl-CoA (R03858, EC 2.3.1.16). Catalysed by acetyl-CoA acyltransferase: B2K_28970.
* (S)-3-Hydroxydodecanoyl-CoA <=> 3-Oxododecanoyl-CoA. (S)-3-Hydroxydodecanoyl-CoA + NAD+ <=> 3-Oxododecanoyl-CoA + NADH + H+ (R04741, EC 1.1.1.35). Catalysed by 3-hydroxyacyl-CoA dehydrogenase: B2K_28975.
* 3-Oxododecanoyl-CoA <=> Decanoyl-CoA + Acetyl-CoA. Decanoyl-CoA + Acetyl-CoA <=> CoA + 3-Oxododecanoyl-CoA (R04742, EC 2.3.1.16). Catalysed by acetyl-CoA acyltransferase: B2K_28970.
* (S)-Hydroxydecanoyl-CoA <=> 3-Oxodecanoyl-CoA. (S)-Hydroxydecanoyl-CoA + NAD+ <=> 3-Oxodecanoyl-CoA + NADH + H+ (R04743, EC 1.1.1.35). Catalysed by 3-hydroxyacyl-CoA dehydrogenase: B2K_28975.
* 3-Oxodecanoyl-CoA <=> Octanoyl-CoA + Acetyl-CoA. Octanoyl-CoA + Acetyl-CoA <=> CoA + 3-Oxodecanoyl-CoA (R03778, EC 2.3.1.16). Catalysed by acetyl-CoA acyltransferase: B2K_28970.
* (S)-3-Hydroxyoctanoyl-CoA <=> 3-Oxooctanoyl-CoA. (S)-3-Hydroxyoctanoyl-CoA + NAD+ <=> 3-Oxooctanoyl-CoA + NADH + H+ (R04745, EC 1.1.1.35). Catalysed by 3-hydroxyacyl-CoA dehydrogenase: B2K_28975.
* 3-Oxooctanoyl-CoA <=> Hexanoyl-CoA + Acetyl-CoA. Hexanoyl-CoA + Acetyl-CoA <=> CoA + 3-Oxooctanoyl-CoA (R04747, EC 2.3.1.16). Catalysed by acetyl-CoA acyltransferase: B2K_28970.
* (S)-Hydroxyhexanoyl-CoA <=> 3-Oxohexanoyl-CoA. (S)-Hydroxyhexanoyl-CoA + NAD+ <=> 3-Oxohexanoyl-CoA + NADH + H+ (R04748, EC 1.1.1.35). Catalysed by 3-hydroxyacyl-CoA dehydrogenase: B2K_28975.
* 3-Oxohexanoyl-CoA <=> Butanoyl-CoA + Acetyl-CoA. Acetyl-CoA + Butanoyl-CoA <=> CoA + 3-Oxohexanoyl-CoA (R01177, EC 2.3.1.16, 2.3.1.9). Catalysed by acetyl-CoA C-acetyltransferase: B2K_39270; acetyl-CoA acyltransferase: B2K_28970.
* (S)-3-Hydroxybutanoyl-CoA <=> Acetoacetyl-CoA. (S)-3-Hydroxybutanoyl-CoA + NAD+ <=> Acetoacetyl-CoA + NADH + H+ (R01975, EC 1.1.1.35). Catalysed by 3-hydroxyacyl-CoA dehydrogenase: B2K_28975.
* Acetoacetyl-CoA <=> Acetyl-CoA. 2 Acetyl-CoA <=> CoA + Acetoacetyl-CoA (R00238, EC 2.3.1.16, 2.3.1.9). Catalysed by acetyl-CoA C-acetyltransferase: B2K_39270; acetyl-CoA acyltransferase: B2K_28970.
* Propenoyl-CoA <=> Propanoyl-CoA. Propanoyl-CoA + NADP+ <=> Propenoyl-CoA + NADPH + H+ (R00919, EC 1.3.1.-). Catalysed by acrylyl-CoA reductase (NADPH): B2K_38560.
* trans,trans-Farnesyl diphosphate <=> Presqualene diphosphate. 2 trans,trans-Farnesyl diphosphate <=> Diphosphate + Presqualene diphosphate (R00702, EC 2.5.1.21, 2.5.1.96). Catalysed by farnesyl-diphosphate farnesyltransferase: B2K_24305; 4,4'-diapophytoene synthase: B2K_16060.
* Presqualene diphosphate <=> Squalene. Presqualene diphosphate + NADPH + H+ <=> Diphosphate + Squalene + NADP+ (R02872, EC 2.5.1.21). Catalysed by farnesyl-diphosphate farnesyltransferase: B2K_24305.
* Catechol <=> 2-Hydroxymuconate semialdehyde. Catechol + Oxygen <=> 2-Hydroxymuconate semialdehyde (R00816, EC 1.13.11.2). Catalysed by catechol 2,3-dioxygenase: B2K_34140.
* 2-Hydroxymuconate <=> gamma-Oxalocrotonate (R03966, EC 5.3.2.6). Catalysed by 4-oxalocrotonate tautomerase: B2K_08545.
* 4-Hydroxy-2-oxopentanoate <=> Pyruvate + Acetaldehyde. Acetaldehyde + Pyruvate <=> 4-Hydroxy-2-oxopentanoate (R00750, EC 4.1.3.39). Catalysed by 4-hydroxy 2-oxovalerate aldolase: B2K_02290.
* Acetaldehyde <=> Acetyl-CoA. Acetaldehyde + CoA + NAD+ <=> Acetyl-CoA + NADH + H+ (R00228, EC 1.2.1.10). Catalysed by acetaldehyde dehydrogenase / alcohol dehydrogenase: B2K_08885.
* 4-Methylcatechol <=> 2-Hydroxy-5-methyl-cis,cis-muconic semialdehyde. 4-Methylcatechol + Oxygen <=> 2-Hydroxy-5-methyl-cis,cis-muconic semialdehyde (R05295, EC 1.13.11.2). Catalysed by catechol 2,3-dioxygenase: B2K_34140.
* 2-Hydroxy-5-methyl-cis,cis-muconate <=> 2-Oxo-5-methyl-cis-muconate (R05389, EC 5.3.2.6). Catalysed by 4-oxalocrotonate tautomerase: B2K_08545.
* 3-Oxo-OPC8-CoA <=> OPC6-CoA. OPC6-CoA + Acetyl-CoA <=> CoA + 3-Oxo-OPC8-CoA (R07891, EC 2.3.1.16). Catalysed by acetyl-CoA acyltransferase: B2K_28970.
* 3-Oxo-OPC6-CoA <=> OPC4-CoA. OPC4-CoA + Acetyl-CoA <=> CoA + 3-Oxo-OPC6-CoA (R07895, EC 2.3.1.16). Catalysed by acetyl-CoA acyltransferase: B2K_28970.
* 3-Oxo-OPC4-CoA <=> (+)-7-Isojasmonic acid CoA. (+)-7-Isojasmonic acid CoA + Acetyl-CoA <=> CoA + 3-Oxo-OPC4-CoA (R07899, EC 2.3.1.16). Catalysed by acetyl-CoA acyltransferase: B2K_28970.
* 2-Oxoglutarate <=> L-Glutamate. L-Glutamate + NADP+ + H2O <=> 2-Oxoglutarate + Ammonia + NADPH + H+ (R00248, EC 1.4.1.13, 1.4.1.4). Catalysed by glutamate dehydrogenase (NADP+): B2K_20055; glutamate synthase (NADPH) large chain: B2K_02580, B2K_34950; glutamate synthase (NADPH) small chain: B2K_34945.
* D-Erythrose 4-phosphate + Glycerone phosphate <=> Sedoheptulose 1,7-bisphosphate. Sedoheptulose 1,7-bisphosphate <=> Glycerone phosphate + D-Erythrose 4-phosphate (R01829, EC 4.1.2.13). Catalysed by fructose-bisphosphate aldolase, class II: B2K_29180, B2K_36220.
* 15-cis-Phytoene <=> all-trans-Phytofluene. 15-cis-Phytoene + Acceptor <=> all-trans-Phytofluene + Reduced acceptor (R09692, EC 1.3.99.28, 1.3.99.29, 1.3.99.31). Catalysed by phytoene desaturase: B2K_16070.
* all-trans-Phytofluene <=> all-trans-zeta-Carotene. all-trans-Phytofluene + Acceptor <=> all-trans-zeta-Carotene + Reduced acceptor (R04787, EC 1.3.99.28, 1.3.99.29, 1.3.99.31). Catalysed by phytoene desaturase: B2K_16070.
* all-trans-zeta-Carotene <=> all-trans-Neurosporene. all-trans-zeta-Carotene + Reduced acceptor + Oxygen <=> all-trans-Neurosporene + 2 H2O + Acceptor (R04798, EC 1.3.99.26, 1.3.99.28, 1.3.99.31). Catalysed by phytoene desaturase: B2K_16070.
* all-trans-Neurosporene <=> Lycopene. all-trans-Neurosporene + Reduced acceptor + Oxygen <=> Lycopene + Acceptor + 2 H2O (R04800, EC 1.3.99.26, 1.3.99.31). Catalysed by phytoene desaturase: B2K_16070.
* trans-Anhydromevalonate 5-phosphate <=> Isopentenyl phosphate. trans-Anhydromevalonate 5-phosphate <=> Isopentenyl phosphate + CO2 (R12895, EC 4.1.1.126). Catalysed by flavin prenyltransferase: B2K_15340.
* 5-Aminopentanoate <=> 5-Oxopentanoate. 5-Aminopentanoate + 2-Oxoglutarate <=> 5-Oxopentanoate + L-Glutamate (R02274, EC 2.6.1.48). Catalysed by 4-aminobutyrate aminotransferase / (S)-3-amino-2-methylpropionate transaminase / 5-aminovalerate transaminase: B2K_35275.
* L-Lysine <=> D-Lysine (R00460, EC 5.1.1.10). Catalysed by amino-acid racemase: B2K_14035.
* L-2-Aminoadipate <=> 2-Oxoadipate. L-2-Aminoadipate + 2-Oxoglutarate <=> 2-Oxoadipate + L-Glutamate (R01939, EC 2.6.1.39). Catalysed by 2-aminoadipate transaminase: B2K_03340.
* 2-Phosphoglycolate <=> Glycolate. 2-Phosphoglycolate + H2O <=> Glycolate + Orthophosphate (R01334, EC 3.1.3.18). Catalysed by phosphoglycolate phosphatase: B2K_00800, B2K_07985, B2K_14705, B2K_20225, B2K_36540.
* Glycolate + Oxygen <=> Glyoxylate + Hydrogen peroxide (R00475, EC 1.1.3.15). Catalysed by glycolate dehydrogenase FAD-linked subunit: B2K_20570; glycolate dehydrogenase iron-sulfur subunit: B2K_20565.
* Glyoxylate + L-Glutamate <=> 2-Oxoglutarate + Glycine. Glycine + 2-Oxoglutarate <=> Glyoxylate + L-Glutamate (R00372, EC 2.6.1.-). Catalysed by 2-aminoadipate transaminase: B2K_03340.
* Glyoxylate <=> Glycine. L-Alanine + Glyoxylate <=> Pyruvate + Glycine (R00369, EC 2.6.1.-). Catalysed by 2-aminoadipate transaminase: B2K_03340.
* Hydroxypyruvate <=> D-Glycerate. D-Glycerate + NADP+ <=> Hydroxypyruvate + NADPH + H+ (R01392, EC 1.1.1.79, 1.1.1.81). Catalysed by glyoxylate/hydroxypyruvate/2-ketogluconate reductase: B2K_16840.
* Uridine <=> alpha-D-Ribose 1-phosphate. Uridine + Orthophosphate <=> Uracil + alpha-D-Ribose 1-phosphate (R01876, EC 2.4.2.2). Catalysed by pyrimidine-nucleoside phosphorylase: deoA (B2K_24330); purine/pyrimidine-nucleoside phosphorylase: B2K_02990.
* D-Ribulose 1-phosphate <=> Glycerone phosphate. D-Ribulose 1-phosphate <=> Glycerone phosphate + Glycolaldehyde (R12696, EC 4.1.2.17). Catalysed by L-fuculose-phosphate aldolase: B2K_29530.
* Demethylmenaquinol <=> Menaquinol. Demethylmenaquinol + S-Adenosyl-L-methionine <=> Menaquinol + S-Adenosyl-L-homocysteine (R09736, EC 2.1.1.163). Catalysed by demethylmenaquinone methyltransferase / 2-methoxy-6-polyprenyl-1,4-benzoquinol methylase: B2K_15330.
* 4-Hydroxybenzoate + all-trans-Polyprenyl diphosphate <=> 4-Hydroxy-3-polyprenylbenzoate. all-trans-Polyprenyl diphosphate + 4-Hydroxybenzoate <=> 4-Hydroxy-3-polyprenylbenzoate + Diphosphate (R05000, EC 2.5.1.39). Catalysed by 4-hydroxybenzoate polyprenyltransferase: B2K_15335.
* 4-Hydroxy-3-polyprenylbenzoate <=> 2-Polyprenylphenol. 2-Polyprenylphenol + CO2 <=> 4-Hydroxy-3-polyprenylbenzoate (R04985, EC 4.1.1.98). Catalysed by 4-hydroxy-3-polyprenylbenzoate decarboxylase: B2K_23285; flavin prenyltransferase: B2K_15340.
* 2-Methoxy-6-all-trans-polyprenyl-1,4-benzoquinol <=> 5-Methoxy-2-methyl-3-(all-trans-polyprenyl)benzene-1,4-diol. S-Adenosyl-L-methionine + 2-Methoxy-6-all-trans-polyprenyl-1,4-benzoquinol <=> S-Adenosyl-L-homocysteine + 5-Methoxy-2-methyl-3-(all-trans-polyprenyl)benzene-1,4-diol (R09737, EC 2.1.1.201). Catalysed by demethylmenaquinone methyltransferase / 2-methoxy-6-polyprenyl-1,4-benzoquinol methylase: B2K_15330.
* UDP-glucose <=> UDP-glucuronate. UDP-glucose + H2O + 2 NAD+ <=> UDP-glucuronate + 2 NADH + 2 H+ (R00286, EC 1.1.1.22). Catalysed by UDPglucose 6-dehydrogenase: B2K_04305, B2K_32090.
* beta-D-Glucuronoside <=> D-Glucuronate. H2O + beta-D-Glucuronoside <=> D-Glucuronate + Alcohol (R01478, EC 3.2.1.31). Catalysed by beta-glucuronidase: B2K_10130, B2K_10575, B2K_18160, B2K_19045.
* Xylitol <=> D-Xylulose. Xylitol + NAD+ <=> D-Xylulose + NADH + H+ (R01896, EC 1.1.1.14, 1.1.1.9). Catalysed by L-iditol 2-dehydrogenase: B2K_11890, B2K_12040; D-xylulose reductase: B2K_11180.
* D-Xylulose <=> D-Xylulose 5-phosphate. ATP + D-Xylulose <=> ADP + D-Xylulose 5-phosphate (R01639, EC 2.7.1.17). Catalysed by xylulokinase: B2K_09730.
* trans-Cinnamate <=> cis-3-(3-Carboxyethenyl)-3,5-cyclohexadiene-1,2-diol. trans-Cinnamate + Oxygen + NADH + H+ <=> cis-3-(3-Carboxyethenyl)-3,5-cyclohexadiene-1,2-diol + NAD+ (R06783, EC 1.14.12.19). Catalysed by 3-phenylpropionate/trans-cinnamate dioxygenase ferredoxin component: B2K_20075.
* (GlcA)2 (GlcNAc)1 (S)1 <=> (GlcA)1 (GlcNAc)1 (S)1. G13040 + H2O <=> G09660 + D-Glucuronate (R07818, EC 3.2.1.31). Catalysed by beta-glucuronidase: B2K_10130, B2K_10575, B2K_18160, B2K_19045.
* (3S)-3-Hydroxyadipyl-CoA <=> 3-Oxoadipyl-CoA. (3S)-3-Hydroxyadipyl-CoA + NAD+ <=> 3-Oxoadipyl-CoA + NADH + H+ (R06941, EC 1.1.1.157). Catalysed by 3-hydroxybutyryl-CoA dehydrogenase: B2K_27820.
* 3-Oxoadipyl-CoA <=> Succinyl-CoA. Succinyl-CoA + Acetyl-CoA <=> CoA + 3-Oxoadipyl-CoA (R00829, EC 2.3.1.16). Catalysed by acetyl-CoA acyltransferase: B2K_28970.
* L-Formylkynurenine <=> L-Kynurenine. L-Formylkynurenine + H2O <=> Formate + L-Kynurenine (R01959, EC 3.5.1.9). Catalysed by arylformamidase: B2K_04875.
* L-Leucine <=> 4-Methyl-2-oxopentanoate. L-Leucine + 2-Oxoglutarate <=> 4-Methyl-2-oxopentanoate + L-Glutamate (R01090, EC 2.6.1.42). Catalysed by branched-chain amino acid aminotransferase: B2K_13960.
* 4-Methyl-2-oxopentanoate + Thiamin diphosphate <=> 3-Methyl-1-hydroxybutyl-ThPP + CO2 (R07601, EC 1.2.4.4). Catalysed by 2-oxoisovalerate dehydrogenase E1 component subunit alpha: B2K_14915; 2-oxoisovalerate dehydrogenase E1 component subunit beta: B2K_14920.
* 3-Methyl-1-hydroxybutyl-ThPP + Enzyme N6-(lipoyl)lysine <=> [Dihydrolipoyllysine-residue (2-methylpropanoyl)transferase] S-(3-methylbutanoyl)dihydrolipoyllysine + Thiamin diphosphate (R07602, EC 1.2.4.4). Catalysed by 2-oxoisovalerate dehydrogenase E1 component subunit alpha: B2K_14915; 2-oxoisovalerate dehydrogenase E1 component subunit beta: B2K_14920.
* [Dihydrolipoyllysine-residue (2-methylpropanoyl)transferase] S-(3-methylbutanoyl)dihydrolipoyllysine <=> 3-Methylbutanoyl-CoA + Enzyme N6-(dihydrolipoyl)lysine. 3-Methylbutanoyl-CoA + Enzyme N6-(dihydrolipoyl)lysine <=> CoA + [Dihydrolipoyllysine-residue (2-methylpropanoyl)transferase] S-(3-methylbutanoyl)dihydrolipoyllysine (R04097, EC 2.3.1.168). Catalysed by 2-oxoisovalerate dehydrogenase E2 component (dihydrolipoyl transacylase): B2K_14925.
* N-Acetyl-L-citrulline <=> L-Citrulline. N-Acetyl-L-citrulline + H2O <=> Acetate + L-Citrulline (R09107, EC 3.5.1.16). Catalysed by acetylornithine deacetylase: B2K_22470.
* Anthraniloyl-CoA <=> 2-Methylquinolin-4-ol. Anthraniloyl-CoA + 2 Malonyl-CoA <=> 2-Methylquinolin-4-ol + 3 CO2 + 3 CoA (R12049, EC 2.3.1.-). Catalysed by acyl carrier protein: B2K_26890.
* Indoleglycerol phosphate <=> Indole. Indoleglycerol phosphate <=> Indole + D-Glyceraldehyde 3-phosphate (R02340, EC 4.2.1.20). Catalysed by tryptophan synthase alpha chain: trpA; tryptophan synthase beta chain: B2K_15400.
* 2,3,4,5-Tetrahydrodipicolinate <=> LL-2,6-Diaminoheptanedioate. LL-2,6-Diaminoheptanedioate + 2-Oxoglutarate <=> 2,3,4,5-Tetrahydrodipicolinate + L-Glutamate + H2O (R07613, EC 2.6.1.83). Catalysed by LL-diaminopimelate aminotransferase: B2K_32365.
* Acetate <=> Acetyl-CoA. ATP + Acetate + CoA <=> AMP + Diphosphate + Acetyl-CoA (R00235, EC 6.2.1.1). Catalysed by acetyl-CoA synthetase: B2K_27340.
* 5,10-Methylenetetrahydrofolate <=> 5-Methyltetrahydrofolate. 5-Methyltetrahydrofolate + NAD+ <=> 5,10-Methylenetetrahydrofolate + NADH + H+ (R07168, EC 1.5.1.54). Catalysed by methionine synthase / methylenetetrahydrofolate reductase (NADH): B2K_27170.
* 2-Oxo-3-hydroxy-4-phosphobutanoate <=> O-Phospho-4-hydroxy-L-threonine. O-Phospho-4-hydroxy-L-threonine + 2-Oxoglutarate <=> 2-Oxo-3-hydroxy-4-phosphobutanoate + L-Glutamate (R05085, EC 2.6.1.52). Catalysed by phosphoserine aminotransferase: B2K_31995.
* O-Phospho-L-serine <=> N-[(2S)-2-Amino-2-carboxyethyl]-L-glutamate. O-Phospho-L-serine + L-Glutamate <=> N-[(2S)-2-Amino-2-carboxyethyl]-L-glutamate + Orthophosphate (R11705, EC 2.5.1.140). Catalysed by N-(2-amino-2-carboxyethyl)-L-glutamate synthase: B2K_19450, B2K_23130.
* Cadaverine <=> 5-Aminopentanal. Cadaverine + 2-Oxoglutarate <=> 5-Aminopentanal + L-Glutamate (R12214, EC 2.6.1.82). Catalysed by putrescine aminotransferase: B2K_35280.
* Thiamin monophosphate <=> Thiamine. Thiamin monophosphate + H2O <=> Thiamine + Orthophosphate (R02135, EC 3.1.3.1, 3.1.3.100). Catalysed by alkaline phosphatase: B2K_26010; ribosome biogenesis GTPase / thiamine phosphate phosphatase: B2K_27105, B2K_36780.
* Thiamine <=> Thiamin diphosphate. ATP + Thiamine <=> AMP + Thiamin diphosphate (R00619, EC 2.7.6.2). Catalysed by thiamine pyrophosphokinase: B2K_02175.
* 2-trans,6-trans-Farnesal <=> Farnesoic acid. 2-trans,6-trans-Farnesal + NAD+ + H2O <=> Farnesoic acid + NADH + H+ (R08146, EC 1.2.1.3). Catalysed by aldehyde dehydrogenase (NAD+): B2K_06680, B2K_14470.
* L-Threonine <=> 2-Oxobutanoate. L-Threonine <=> 2-Oxobutanoate + Ammonia (R00996, EC 4.3.1.19). Catalysed by threonine dehydratase: B2K_31465.
* (Gal)1 (GlcNAc)2 (S)1 <=> (Gal)1 (GlcNAc)1 (S)1. G13074 + H2O <=> G01391 + N-Acetyl-D-glucosamine (R07809, EC 3.2.1.52). Catalysed by hexosaminidase: B2K_17770.
* (Gal)1 (GlcNAc)2 (S)2 <=> (Gal)1 (GlcNAc)1 (S)1. G13073 + H2O <=> G01391 + N-Acetyl-D-glucosamine 6-sulfate (R07810, EC 3.2.1.52). Catalysed by hexosaminidase: B2K_17770.
* 7,8-Dihydroneopterin 3'-triphosphate <=> 6-Pyruvoyltetrahydropterin. 7,8-Dihydroneopterin 3'-triphosphate <=> 6-Pyruvoyltetrahydropterin + Triphosphate (R04286, EC 4.2.3.12). Catalysed by 6-pyruvoyltetrahydropterin/6-carboxytetrahydropterin synthase: B2K_09900.
* Ammonia <=> L-Glutamine. ATP + L-Glutamate + Ammonia <=> ADP + Orthophosphate + L-Glutamine (R00253, EC 6.3.1.2). Catalysed by glutamine synthetase: B2K_15950, B2K_32205.
* L-Arginine <=> L-Ornithine + Urea. L-Arginine + H2O <=> L-Ornithine + Urea (R00551, EC 3.5.3.1). Catalysed by arginase: B2K_27595, B2K_29775, B2K_29780.
* L-2-Aminoadipate <=> LysW-gamma-L-alpha-aminoadipate. L-2-Aminoadipate + alpha-Aminoadipate carrier protein LysW + ATP <=> LysW-gamma-L-alpha-aminoadipate + ADP + Orthophosphate (R09775, EC 6.3.2.43). Catalysed by [lysine-biosynthesis-protein LysW]---L-2-aminoadipate ligase: B2K_22490.
* LysW-gamma-L-alpha-aminoadipyl 6-phosphate <=> LysW-gamma-L-alpha-aminoadipate 6-semialdehyde. LysW-gamma-L-alpha-aminoadipyl 6-phosphate + NADPH + H+ <=> LysW-gamma-L-alpha-aminoadipate 6-semialdehyde + NADP+ + Orthophosphate (R09777, EC 1.2.1.103). Catalysed by [amino group carrier protein]-6-phospho-L-2-aminoadipate/5-phospho-L-glutamate reductase: B2K_22475.
* L-Aspartate 4-semialdehyde <=> L-2,4-Diaminobutanoate. L-Glutamate + L-Aspartate 4-semialdehyde <=> 2-Oxoglutarate + L-2,4-Diaminobutanoate (R06977, EC 2.6.1.76). Catalysed by diaminobutyrate-2-oxoglutarate transaminase: B2K_23485, B2K_33605.
* 3-Oxopropanoate <=> Acetyl-CoA. 3-Oxopropanoate + CoA + NAD+ <=> Acetyl-CoA + CO2 + NADH + H+ (R00705, EC 1.2.1.18, 1.2.1.27). Catalysed by malonate-semialdehyde dehydrogenase (acetylating) / methylmalonate-semialdehyde dehydrogenase: B2K_29185, B2K_39235.
* 3-Oxopropanoate <=> Acetyl-CoA. 3-Oxopropanoate + CoA + NADP+ <=> Acetyl-CoA + CO2 + NADPH + H+ (R00706, EC 1.2.1.18). Catalysed by malonate-semialdehyde dehydrogenase (acetylating) / methylmalonate-semialdehyde dehydrogenase: B2K_29185, B2K_39235.
* O-Phospho-L-homoserine <=> L-Threonine. O-Phospho-L-homoserine + H2O <=> L-Threonine + Orthophosphate (R01466, EC 4.2.3.1). Catalysed by threonine synthase: B2K_07050, B2K_15685, B2K_32755.
* LysW-L-glutamyl 5-phosphate <=> LysW-L-glutamate 5-semialdehyde. LysW-L-glutamyl 5-phosphate + NADPH + H+ <=> LysW-L-glutamate 5-semialdehyde + NADP+ + Orthophosphate (R10931, EC 1.2.1.106). Catalysed by [amino group carrier protein]-6-phospho-L-2-aminoadipate/5-phospho-L-glutamate reductase: B2K_22475.
* L-Xylulose 5-phosphate <=> L-Ribulose 5-phosphate. L-Ribulose 5-phosphate <=> L-Xylulose 5-phosphate (R03244, EC 5.1.3.22). Catalysed by L-ribulose-5-phosphate 3-epimerase: B2K_32995, B2K_33000.
* L-Ribulose 5-phosphate <=> D-Xylulose 5-phosphate (R05850, EC 5.1.3.4). Catalysed by L-ribulose-5-phosphate 4-epimerase: sgbE (B2K_09165).
* Acetoacetate <=> (R)-3-Hydroxybutanoate. (R)-3-Hydroxybutanoate + NAD+ <=> Acetoacetate + NADH + H+ (R01361, EC 1.1.1.30). Catalysed by 3-hydroxybutyrate dehydrogenase: B2K_14365.
